Path2Models BMID000000141042: Cyanoamino acid metabolism
Organism: Pseudomonas fluorescens F113
12 reactions and 23 genes.
The model assigns no subsystems; reactions are grouped by the KEGG pathway of their KEGG reaction, so a group may be only a fragment of its pathway. Arrows are two-way because the pipeline did not curate directions.

1. (5-Glutamyl)-peptide:amino-acid 5-glutamyltransferase, EC 2.3.2.2
   H2O + gamma-Glutamyl-beta-cyanoalanine ⇌ H(+) + 3-cyano-L-alaninate + L-glutamate  (intracellular)
   Genes: PSF113_2194 or PSF113_2500 or PSF113_4947
   KEGG R03970

2. gamma-Glutamyl-beta-aminopropiononitrile amidohydrolase, EC 2.3.2.2
   H2O + gamma-glutamyl-beta-aminopropiononitrile ⇌ β-aminopropionitrile + L-glutamate  (intracellular)
   Genes: PSF113_2194 or PSF113_2500 or PSF113_4947
   KEGG R03971

3. RXN-5341.c, EC 3.2.1.21
   H2O + linamarin ⇌ beta-D-glucose + 2-hydroxy-2-methylpropanenitrile  (intracellular)
   Genes: PSF113_1364 or PSF113_4687 or MetaCyc_GJXA_1381_MONOMER
   KEGG R10040

4. RXN-9674.c, EC 3.2.1.21
   beta-D-glucose + (2R)-2-hydroxy-2-methylbutanenitrile ⇌ lotaustralin + H2O  (intracellular)
   Genes: PSF113_1364 or PSF113_4687 or MetaCyc_GJXA_1381_MONOMER
   KEGG R10039

5. RXN-9588.c, EC 3.2.1.-, 3.2.1.21
   H2O + dhurrin ⇌ beta-D-glucose + (S)-4-hydroxymandelonitrile  (intracellular)
   Genes: PSF113_1364 or PSF113_4687
   KEGG R10035

6. glycine:acceptor oxidoreductase (cyanide-forming), EC 1.4.99.5
   CO(2) + 2 AH2 + hydrogen cyanide ⇌ glycine + 2 an oxidized electron acceptor  (intracellular)
   Genes: PSF113_2367 or PSF113_2368 or PSF113_2369
   KEGG R00374, R05704

7. 5,10-Methylenetetrahydrofolate:glycine hydroxymethyltransferase, EC 2.1.2.1
   (6R)-5,10-methylenetetrahydrofolate + H2O + glycine ⇌ L-serine + (6S)-5,6,7,8-tetrahydrofolate  (intracellular)
   Genes: PSF113_4857 or PSF113_5065 or PSF113_5435 or PSF113_3539 or PSF113_3542 or PSF113_4595 or PSF113_5655 or MetaCyc_GJXA_4888_MONOMER
   KEGG R00945

8. amygdalin beta-glucosidase, EC 3.2.1.117, 3.2.1.21
   H2O + (R)-amygdalin ⇌ (R)-prunasin + D-glucopyranose  (intracellular)
   Genes: PSF113_1364 or PSF113_4687
   KEGG R02985

9. (R)-Prunasin beta-D-glucohydrolase, EC 3.2.1.118, 3.2.1.21
   H2O + (R)-prunasin ⇌ mandelonitrile + D-glucopyranose  (intracellular)
   Genes: PSF113_1364 or PSF113_4687
   KEGG R02558

10. Formamide amidohydrolase, EC 3.5.1.49
   formamide + H2O ⇌ NH4(+) + formate  (intracellular)
   Genes: PSF113_2051 or MetaCyc_GJXA_2070_MONOMER
   KEGG R00524

11. L-Asparagine amidohydrolase, EC 3.5.1.1, 3.5.1.38, 3.5.5.4
   NH4(+) + L-aspartate(1-) ⇌ L-asparagine zwitterion + H2O  (intracellular)
   Genes: PSF113_0102 or PSF113_1616 or MetaCyc_GJXA_106_MONOMER
   KEGG R00485

12. L-aspartate:ammonia ligase (AMP-forming), EC 6.3.1.1, 6.3.5.4
   H(+) + diphosphate(3-) + AMP + L-asparagine zwitterion ⇌ NH4(+) + ATP + L-aspartate(1-)  (intracellular)
   Genes: PSF113_0102 or PSF113_1616 or MetaCyc_GJXA_1632_MONOMER
   KEGG R00483